# De Novo Triacylglycerol Biosynthesis TG(18:3(6Z,9Z,12Z)/22:2(13Z,16Z)/24:0) (SMP0091071, PW092091)

Organism: Rattus norvegicus
Category: Metabolic

## Description
A triglyceride (TG, triacylglycerol, TAG, or triacylglyceride) is an ester derived from glycerol and three fatty acids. Triglycerides are the main constituents of body fat in humans and other animals, as well as vegetable fat. They are also present in the blood to enable the bidirectional transference of adipose fat and blood glucose from the liver, and are a major component of human skin oils (Wikipedia). De novo biosynthesis of triglycerides is also known as the phosphatidic acid pathway, and it is mainly associated with the liver and adipose tissue. All membrane-localized enzymes are coloured dark green in the image. First, dihydroxyacetone phosphate (or glycerone phosphate) from glycolysis is used by the cytosolic enzyme glycerol-3-phosphate dehydrogenase [NAD(+)] to synthesize sn-glycerol 3-phosphate. Second, the mitochondrial outer membrane enzyme glycerol-3-phosphate acyltransferase esterifies an acyl-group to the sn-1 position of sn-glycerol 3-phosphate to form 1-acyl-sn-glycerol 3-phosphate (lysophosphatidic acid or LPA). The next three steps are localized to the endoplasmic reticulum membrane. The enzyme 1-acyl-sn-glycerol-3-phosphate acyltransferase converts LPA into phosphatidic acid (1,2-diacyl-sn-glycerol 3-phosphate) by esterifying an acyl-group to the sn-2 position of the glycerol backbone. Next, magnesium-dependent phosphatidate phosphatase catalyzes the conversion of phosphatidic acid into diacylglycerol. Last, the enzyme diacylglycerol O-acyltransferase synthesizes triacylglycerol from diacylglycerol and a fatty acyl-CoA.

## Proteins
Glycerol-3-phosphate dehydrogenase [NAD(+)] (Gpd1l, D3ZAP9); Glycerol-3-phosphate acyltransferase 2, mitochondrial (Gpat2, D3ZI76); 1-acylglycerol-3-phosphate O-acyltransferase 1; Lipin 2; Diacylglycerol O-acyltransferase 1 (Dgat1, Q9ERM3)

## Metabolites
Coenzyme A; DG(18:3(6Z,9Z,12Z)/22:2(13Z,16Z)/0:0); Dihydroxyacetone phosphate; Docosadienoyl-CoA; Glycerol 3-phosphate; Hydrogen Ion; LPA(18:3(6Z,9Z,12Z)/0:0); NAD; NADH; PA(18:3(6Z,9Z,12Z)/22:2(13Z,16Z)); Phosphate; TG(18:3(6Z,9Z,12Z)/22:2(13Z,16Z)/24:0); Tetracosanoyl-CoA; Water; gamma-Linolenoyl-CoA

## Steps
1. NADH + Dihydroxyacetone phosphate + Hydrogen Ion => NAD + Glycerol 3-phosphate; catalyst: Glycerol-3-phosphate dehydrogenase [NAD(+)], cytoplasmic (Gpd1l)
2. gamma-Linolenoyl-CoA + Glycerol 3-phosphate => Coenzyme A + LPA(18:3(6Z,9Z,12Z)/0:0); catalyst: Glycerol-3-phosphate acyltransferase 2, mitochondrial (Gpat2)
3. Transport: LPA(18:3(6Z,9Z,12Z)/0:0) [Mitochondrial Outer Membrane] => LPA(18:3(6Z,9Z,12Z)/0:0) [Endoplasmic Reticulum Membrane]
4. LPA(18:3(6Z,9Z,12Z)/0:0) + Docosadienoyl-CoA => Coenzyme A + PA(18:3(6Z,9Z,12Z)/22:2(13Z,16Z)); catalyst: 1-acylglycerol-3-phosphate O-acyltransferase 1
5. Water + PA(18:3(6Z,9Z,12Z)/22:2(13Z,16Z)) => DG(18:3(6Z,9Z,12Z)/22:2(13Z,16Z)/0:0) + Phosphate; catalyst: Lipin 2
6. Tetracosanoyl-CoA + DG(18:3(6Z,9Z,12Z)/22:2(13Z,16Z)/0:0) => Coenzyme A + TG(18:3(6Z,9Z,12Z)/22:2(13Z,16Z)/24:0); catalyst: Diacylglycerol O-acyltransferase (Dgat1)

## Linked pathways
Glycolysis via Dihydroxyacetone phosphate